Fatty acid oxidation in Salmonella enterica subsp enterica serovar Heidelberg str B182
Subsystem of AGORA2 Salmonella enterica subsp enterica serovar Heidelberg str B182, a genome-scale metabolic model of Salmonella enterica subsp enterica serovar Heidelberg str B182, version 2.01. It holds 21 reactions and 21 genes.

- Acetyl-CoA + Butanoyl-CoA <=> 3-Oxohexanoyl-CoA + CoA in the cytosol. acetyl-CoA C-acyltransferase (butanoyl-CoA) (r) (EC 2.3.1.16), encoded by (WP_001248122.1 or SU5_RS00505 or WP_000438778.1 or SU5_RS15810) or (SU5_RS00505 or SU5_RS15810 or WP_000665980.1 or SU5_RS18630).
- Acetyl-CoA + Hexanoyl-CoA (n-C6:0CoA) <=> 3-Oxooctanoyl-CoA + CoA in the cytosol. acetyl-CoA C-acyltransferase (hexanoyl-CoA) (r) (EC 2.3.1.16), encoded by WP_001248122.1 or SU5_RS00505 or WP_000438778.1 or SU5_RS15810.
- Acetyl-CoA + Octanoyl-CoA (n-C8:0CoA) <=> 3-Oxodecanoyl-CoA + CoA in the cytosol. acetyl-CoA C-acyltransferase (octanoyl-CoA) (r) (EC 2.3.1.16), encoded by SU5_RS15810 or SU5_RS00505 or WP_000438778.1 or WP_001248122.1.
- Acetyl-CoA + Decanoyl-CoA (n-C10:0CoA) <=> 3-Oxododecanoyl-CoA + CoA in the cytosol. acetyl-CoA C-acyltransferase (decanoyl-CoA) (r) (EC 2.3.1.16), encoded by SU5_RS00505 or WP_000438778.1 or SU5_RS15810 or WP_001248122.1.
- Acetyl-CoA + Dodecanoyl-CoA (n-C12:0CoA) <=> 3-Oxotetradecanoyl-CoA + CoA in the cytosol. acetyl-CoA C-acyltransferase (dodecanoyl-CoA) (r) (EC 2.3.1.16), encoded by WP_001248122.1 or SU5_RS15810 or WP_000438778.1 or SU5_RS00505.
- Acetyl-CoA + Tetradecanoyl-CoA (n-C14:0CoA) <=> 3-oxopalmitoyl-CoA(4-) + CoA in the cytosol. acetyl-CoA C-acyltransferase (tetradecanoyl-CoA) (r) (EC 2.3.1.16), encoded by WP_000438778.1 or SU5_RS00505 or SU5_RS15810 or WP_001248122.1.
- H2O + O-Acylcarnitine <=> R total + L-Carnitine + H+ in the cytosol. O-Acylcarnitine acylhydrolase, encoded by WP_000815471.1 or SU5_RS07810.
- L-Carnitine + crotonobetainyl-CoA <=> L-Carnitinyl-CoA + crotonobetaine in the cytosol. crotonobetainyl-CoA: carnitine CoA transferase (EC 2.8.3.21), encoded by SU5_RS03855.
- gamma-butyrobetainyl-CoA + NAD+ <=> crotonobetainyl-CoA + H+ + NADH in the cytosol. Butyrobetainyl-CoA conversion to crotonobetainyl-CoA, no gene assigned.
- cis,cis-11,14-eicosadienoyl-CoA + H2O => CoA + Cis,Cis-11,14-Eicosadienoic Acid + H+ in the cytosol. Acylcoa Hydrolase, Cis, Cis-11, 14-Eicosadienoyl Coenzyme A, encoded by SU5_RS14825 or WP_000425488.1.
- (13Z,16Z)-Docosadi-13,16-enoyl-CoA + H2O <=> CoA + 13,16-Docosadienoic acid + 2 H+ in the cytosol. (13Z,16Z)-Docosadi-13,16-enoyl-CoA hydrolase, encoded by SU5_RS14825 or WP_000425488.1.
- H2O + Octanoyl-ACP (n-C8:0ACP) => acyl carrier protein + H+ + octanoate (n-C8:0) in the cytosol. fatty-acyl-ACP hydrolase (EC 3.1.2.21), encoded by SU5_RS14825 or WP_000425488.1.
- acyl carrier protein + Acetyl-CoA <=> Acetyl-ACP + CoA in the cytosol. Acetyl Coenzyme A Acp Transacylase (EC 2.3.1.38), encoded by SU5_RS09740 and SU5_RS09760.
- Decanoyl-ACP (n-C10:0ACP) + H2O <=> acyl carrier protein + caprate + H+ in the cytosol. fatty-acyl-ACP hydrolase, encoded by WP_000425488.1 or SU5_RS14825.
- acyl carrier protein + Malonyl-CoA <=> CoA + Malonyl-[acyl-carrier protein] in the cytosol. Malonyl Coenzyme A-Acp Transacylase (EC 2.3.1.85), encoded by SU5_RS09745.
- (S)-3-Hydroxyacyl-CoA + NAD+ <=> 3-Oxoacyl-CoA + H+ + NADH in the cytosol. (3S)-3-Hydroxyacyl-CoA:NAD+ oxidoreductase, encoded by SU5_RS00510 or SU5_RS15805.
- clupanodonyl CoA + H2O => clupanodonic acid + CoA + H+ in the cytosol. Palmitoyl Coenzyme A Hydrolase (EC 3.1.2.2), encoded by WP_000425488.1 or SU5_RS14825.
- 11Z,14Z,17Z-Eicosatrienoyl Coenzyme A + H2O => 11,14,17-Eicosatrienoic acid + CoA + H+ in the cytosol. Palmitoyl Coenzyme A Hydrolase (EC 3.1.2.2), encoded by WP_000425488.1 or SU5_RS14825.
- adrenyl coenzyme A + H2O => adrenic acid + CoA + H+ in the cytosol. Palmitoyl Coenzyme A Hydrolase (EC 3.1.2.2), encoded by SU5_RS14825 or WP_000425488.1.
- O2 + Palmitoyl-CoA (n-C16:0CoA) + All-trans-Retinol => Retinyl Palmitate + CoA + H2O in the cytosol. Palmitoyl-CoA:retinol O-acyltransferase, encoded by WP_000582915.1 or SU5_RS15550 or WP_000086692.1.
- H2O + leukotriene C4(2-) <=> L-glutamate + Leukotriene D4 in the cytosol. (5-Glutamyl)-Peptide:Amino-Acid 5-Glutamyltransferase Arachidonic Acid Metabolism (EC 3.4.19.14), encoded by WP_001113064.1 or WP_001030504.1.

Genes: WP_001248122.1, SU5_RS00505, WP_000438778.1, SU5_RS15810, WP_000665980.1, SU5_RS18630, WP_000815471.1, SU5_RS07810, SU5_RS09740, SU5_RS09760, SU5_RS14825, WP_000425488.1, SU5_RS03855, SU5_RS00510, SU5_RS15805, SU5_RS09745, WP_000582915.1, SU5_RS15550, WP_000086692.1, WP_001113064.1, WP_001030504.1